Organism: Homo sapiens
Category: Metabolic

## Description
A triglyceride (TG, triacylglycerol, TAG, or triacylglyceride) is an ester derived from glycerol and three fatty acids. Triglycerides are the main constituents of body fat in humans and other animals, as well as vegetable fat. They are also present in the blood to enable the bidirectional transference of adipose fat and blood glucose from the liver, and are a major component of human skin oils. (Wikipedia) De novo biosynthesis of triglycerides is also known as the phosphatidic acid pathway, and it is mainly associated with the liver and adipose tissue. All membrane-localized enzymes are coloured dark green in the image. First, dihydroxyacetone phosphate (or glycerone phosphate) from glycolysis is used by the cytosolic enzyme glycerol-3-phosphate dehydrogenase [NAD(+)] to synthesize sn-glycerol 3-phosphate. Second, the mitochondrial outer membrane enzyme glycerol-3-phosphate acyltransferase esterifies an acyl-group to the sn-1 position of sn-glycerol 3-phosphate to form 1-acyl-sn-glycerol 3-phosphate (lysophosphatidic acid or LPA). The next three steps are localized to the endoplasmic reticulum membrane. The enzyme 1-acyl-sn-glycerol-3-phosphate acyltransferase converts LPA into phosphatidic acid (1,2-diacyl-sn-glycerol 3-phosphate) by esterifying an acyl-group to the sn-2 position of the glycerol backbone. Next, magnesium-dependent phosphatidate phosphatase catalyzes the conversion of phosphatidic acid into diacylglycerol. Last, the enzyme diacylglycerol O-acyltransferase synthesizes triacylglycerol from diacylglycerol and a fatty acyl-CoA.

## Proteins
Glycerol-3-phosphate acyltransferase 1, mitochondrial (GPAM, Q9HCL2); Glycerol-3-phosphate dehydrogenase [NAD(+)], cytoplasmic (GPD1, P21695); 1-acyl-sn-glycerol-3-phosphate acyltransferase alpha (AGPAT1, Q99943); Diacylglycerol O-acyltransferase 1 (DGAT1, O75907); Phosphatidate phosphatase LPIN1 (LPIN1, Q14693)

## Metabolites
Coenzyme A; DG(20:0/i-19:0/0:0); Dihydroxyacetone phosphate; Eicosanoyl-CoA; Glycerol 3-phosphate; Hydrogen Ion; Isoeicosanoyl-CoA; Isononadecanoyl-CoA; LPA(20:0/0:0); NAD; NADH; PA(20:0/i-19:0); Phosphate; TG(20:0/i-19:0/i-20:0); Water

## Reactions
1. NADH + Dihydroxyacetone phosphate + Hydrogen Ion => NAD + Glycerol 3-phosphate; enzyme: Glycerol-3-phosphate dehydrogenase [NAD(+)], cytoplasmic (GPD1)
2. Eicosanoyl-CoA + Glycerol 3-phosphate => Coenzyme A + LPA(20:0/0:0); enzyme: Glycerol-3-phosphate acyltransferase 1, mitochondrial (GPAM)
3. LPA(20:0/0:0) + Isononadecanoyl-CoA => Coenzyme A + PA(20:0/i-19:0); enzyme: 1-acyl-sn-glycerol-3-phosphate acyltransferase alpha (AGPAT1)
4. PA(20:0/i-19:0) + Water => Phosphate + DG(20:0/i-19:0/0:0); enzyme: Phosphatidate phosphatase LPIN1 (LPIN1)
5. Isoeicosanoyl-CoA + DG(20:0/i-19:0/0:0) => Coenzyme A + TG(20:0/i-19:0/i-20:0); enzyme: Diacylglycerol O-acyltransferase 1 (DGAT1)

## Linked pathways
Glycolysis via Dihydroxyacetone phosphate

## References
PMID 18238778, PMID 21873652, PMID 16214399, PMID 8944226, PMID 24549054, PMID 7772607, PMID 14702039, PMID 17974005

Pathway: De Novo Triacylglycerol Biosynthesis TG(20:0/i-19:0/i-20:0) (SMP0034298, PW035200)